Porphyrin and chlorophyll metabolism in an organism or community that the file does not name
Subsystem of PSTv4_post_ensemble1 (gregmedlock/psy_recon), a genome-scale metabolic model of an organism or community that the file does not name. It holds 7 reactions and 8 genes.

1. Oxygen Independent coproporphyrinogen-III oxidase (rxn13682_c), EC 1.3.99.22
   2 ferrodoxin (oxidized form 4:2) + 2 NADPH + 2 S-Adenosyl-L-methionine + CoproporphyrinogenIII => 2 ferrodoxin (reduced form 4:2) + 2 H+ + 2 NADP + 2 CO2 + 2 L-Methionine + ProtoporphyrinogenIX + 2 5'-Deoxyadenosine  (cytosol)
   Genes: PSPTO_1993

2. protoporphyrinogen oxidase (aerobic) (rxn09179_c), EC 1.3.3.4
   1.5 O2 + ProtoporphyrinogenIX => 3 H2O + Protoporphyrin  (cytosol)
   Genes: PSPTO_1110

3. glutamyl-tRNA reductase (rxn06591_c), EC 1.2.1.70
   L-Glutamyl-tRNA-Glu + H+ + NADPH <=> L-Glutamate1-semialdehyde + tRNA-Glu + NADP  (cytosol)
   Genes: PSPTO_1108

4. uroporphyrinogen methyltransferase (rxn02287_c), EC 2.1.1.107
   2 S-Adenosyl-L-methionine + UroporphyrinogenIII <=> 2 H+ + 2 S-Adenosyl-homocysteine + Precorrin 2  (cytosol)
   Genes: PSPTO_2300 or PSPTO_0130

5. precorrin-3B C17-methyltransferase (rxn03513_c), EC 2.1.1.131
   Precorrin 3B + S-Adenosyl-L-methionine <=> Precorrin 4 + 2 H+ + S-Adenosyl-homocysteine  (cytosol)
   Genes: PSPTO_4874

6. Cobinamide adenyltransferase (rxn10090_c), EC 2.5.1.17
   Cobinamide + H2O + ATP <=> Adenosyl cobinamide + Phosphate + PPi  (cytosol)
   Genes: PSPTO_1708

7. Heme O synthase (rxn08707_c), EC 2.5.1.-
   Farnesyldiphosphate + H2O + Heme <=> hemeO + PPi  (cytosol)
   Genes: PSPTO_1329